# Porphyrin metabolism - Anabaena sp. YBS01
KEGG pathway ann00860
Organism: Anabaena sp. YBS01 (Prokaryotes > Bacteria > Cyanobacteriota > Anabaena)
The steps and any description are KEGG's general ones. This genome's genes are matched to them by orthology.
Only part of this genome's gene assignments is listed here.
Class: Metabolism > Metabolism of cofactors and vitamins

Heme biosynthesis, plants and bacteria, glutamate => heme (module M00121, complete in this genome)
1) L-Glutamate => L-Glutamyl-tRNA(Glu). Reaction R05578.
2) L-Glutamyl-tRNA(Glu) => (S)-4-Amino-5-oxopentanoate. Reaction R04109.
3) (S)-4-Amino-5-oxopentanoate => 5-Aminolevulinate. 5-Aminolevulinate <=> (S)-4-Amino-5-oxopentanoate (R02272, EC 5.4.3.8). Catalysed by glutamate-1-semialdehyde 2,1-aminomutase: EH233_00750.
4) 5-Aminolevulinate => Porphobilinogen. 2 5-Aminolevulinate <=> Porphobilinogen + 2 H2O (R00036, EC 4.2.1.24). Catalysed by porphobilinogen synthase: hemB (EH233_09540), hemB (EH233_23675), hemB (EH233_24425).
5) Porphobilinogen => Hydroxymethylbilane. 4 Porphobilinogen + H2O <=> Hydroxymethylbilane + 4 Ammonia (R00084, EC 2.5.1.61). Catalysed by hydroxymethylbilane synthase: hemC (EH233_12310).
6) Hydroxymethylbilane => Uroporphyrinogen III. Hydroxymethylbilane <=> Uroporphyrinogen III + H2O (R03165, EC 4.2.1.75). Catalysed by uroporphyrinogen III methyltransferase / synthase: cobA (EH233_11635).
7) Uroporphyrinogen III => Coproporphyrinogen III. Reaction R03197.
8) Coproporphyrinogen III => Protoporphyrinogen IX. Coproporphyrinogen III + 2 S-Adenosyl-L-methionine <=> Protoporphyrinogen IX + 2 CO2 + 2 L-Methionine + 2 5'-Deoxyadenosine (R06895, EC 1.3.98.3). Catalysed by oxygen-independent coproporphyrinogen III oxidase: hemN (EH233_04270), hemN (EH233_20485).
9) Protoporphyrinogen IX => Protoporphyrin. Protoporphyrinogen IX + 3 Acceptor <=> Protoporphyrin + 3 Reduced acceptor (R12605, EC 1.3.99.-). Catalysed by protoporphyrinogen IX oxidase: hemJ (EH233_14180).
10) Protoporphyrin => Heme. Reaction R00310.

Further reactions
- Uroporphyrinogen III => Precorrin 2. 2 S-Adenosyl-L-methionine + Uroporphyrinogen III <=> 2 S-Adenosyl-L-homocysteine + Precorrin 2 (R03194, EC 2.1.1.107). Catalysed by uroporphyrin-III C-methyltransferase: cobA (EH233_10530); uroporphyrinogen III methyltransferase / synthase: cobA.
- Cobalt-factor III => Cobalt-precorrin 4. S-Adenosyl-L-methionine + Cobalt-factor III + Reduced acceptor <=> S-Adenosyl-L-homocysteine + Cobalt-precorrin 4 + Acceptor (R11580, EC 2.1.1.272). Catalysed by cobalt-precorrin 5A hydrolase / cobalt-factor III methyltransferase / precorrin-3B C17-methyltransferase: cobJ (EH233_19025).
- Cobalt-precorrin 4 => Cobalt-precorrin 5A. Cobalt-precorrin 4 + S-Adenosyl-L-methionine <=> Cobalt-precorrin 5A + S-Adenosyl-L-homocysteine (R05810, EC 2.1.1.271). Catalysed by precorrin-4/cobalt-precorrin-4 C11-methyltransferase: cobM (EH233_09655).
- Cobalt-precorrin 5A => Cobalt-precorrin 5B. Cobalt-precorrin 5A + H2O <=> Cobalt-precorrin 5B + Acetaldehyde (R07772, EC 3.7.1.12). Catalysed by cobalt-precorrin 5A hydrolase / cobalt-factor III methyltransferase / precorrin-3B C17-methyltransferase: cobJ.
- Cobalt-dihydro-precorrin 6 => Cobalt-precorrin 7. Cobalt-dihydro-precorrin 6 + S-Adenosyl-L-methionine <=> Cobalt-precorrin 7 + S-Adenosyl-L-homocysteine + CO2 (R07774, EC 2.1.1.196). Catalysed by cobalt-precorrin-6B (C15)-methyltransferase: cbiT (EH233_07530).
- Precorrin 3B => Precorrin 4. S-Adenosyl-L-methionine + Precorrin 3B <=> S-Adenosyl-L-homocysteine + Precorrin 4 (R05180, EC 2.1.1.131). Catalysed by cobalt-precorrin 5A hydrolase / cobalt-factor III methyltransferase / precorrin-3B C17-methyltransferase: cobJ.
- Precorrin 4 => Precorrin 5. S-Adenosyl-L-methionine + Precorrin 4 <=> S-Adenosyl-L-homocysteine + Precorrin 5 (R05181, EC 2.1.1.133). Catalysed by precorrin-4/cobalt-precorrin-4 C11-methyltransferase: cobM.
- Hydrogenobyrinate a,c diamide => Cob(II)yrinate a,c diamide. Hydrogenobyrinate a,c diamide + Cobalt ion + ATP + H2O <=> Cob(II)yrinate a,c diamide + Orthophosphate + ADP + H+ (R05227, EC 6.6.1.2). Catalysed by cobaltochelatase CobN: cobN (EH233_13285).
- Adenosyl cobyrinate a,c diamide => Adenosyl cobyrinate hexaamide. Adenosyl cobyrinate a,c diamide + 4 L-Glutamine + 4 ATP + 4 H2O <=> Adenosyl cobyrinate hexaamide + 4 L-Glutamate + 4 Orthophosphate + 4 ADP (R05225, EC 6.3.5.10). Catalysed by adenosylcobyric acid synthase: cobQ (EH233_15030).
- Adenosyl cobinamide => Adenosyl cobinamide phosphate. Adenosyl cobinamide + ATP <=> Adenosyl cobinamide phosphate + ADP (R05221, EC 2.7.1.156). Catalysed by adenosylcobinamide kinase / adenosylcobinamide-phosphate guanylyltransferase: cobU (EH233_17555).
- Adenosyl cobinamide => Adenosyl cobinamide phosphate. Adenosyl cobinamide + GTP <=> Adenosyl cobinamide phosphate + GDP (R06558, EC 2.7.1.156). Catalysed by adenosylcobinamide kinase / adenosylcobinamide-phosphate guanylyltransferase: cobU.
- Adenosyl cobinamide phosphate => Adenosine-GDP-cobinamide. Adenosyl cobinamide phosphate + GTP <=> Adenosine-GDP-cobinamide + Diphosphate (R05222, EC 2.7.7.62). Catalysed by adenosylcobinamide kinase / adenosylcobinamide-phosphate guanylyltransferase: cobU.
- Protoporphyrin => Magnesium protoporphyrin. ATP + Protoporphyrin + Magnesium cation + H2O <=> ADP + Orthophosphate + Magnesium protoporphyrin + 2 H+ (R03877, EC 6.6.1.1). Catalysed by magnesium chelatase subunit H: EH233_28030; magnesium chelatase subunit D: bchD (EH233_12600); magnesium chelatase subunit I: bchI (EH233_05420).
- Magnesium protoporphyrin monomethyl ester => 13(1)-Hydroxy-magnesium-protoporphyrin IX 13-monomethyl ester. Magnesium protoporphyrin monomethyl ester + NADPH + H+ + Oxygen <=> 13(1)-Hydroxy-magnesium-protoporphyrin IX 13-monomethyl ester + NADP+ + H2O (R06265, EC 1.14.13.81). Catalysed by magnesium-protoporphyrin IX monomethyl ester (oxidative) cyclase: acsF (EH233_00590), acsF (EH233_12300).
- 13(1)-Hydroxy-magnesium-protoporphyrin IX 13-monomethyl ester => 13(1)-Oxo-magnesium-protoporphyrin IX 13-monomethyl ester. 13(1)-Hydroxy-magnesium-protoporphyrin IX 13-monomethyl ester + NADPH + H+ + Oxygen <=> 13(1)-Oxo-magnesium-protoporphyrin IX 13-monomethyl ester + NADP+ + 2 H2O (R06266, EC 1.14.13.81). Catalysed by magnesium-protoporphyrin IX monomethyl ester (oxidative) cyclase: acsF.
- 13(1)-Oxo-magnesium-protoporphyrin IX 13-monomethyl ester => Divinylprotochlorophyllide. 13(1)-Oxo-magnesium-protoporphyrin IX 13-monomethyl ester + NADPH + H+ + Oxygen <=> Divinylprotochlorophyllide + NADP+ + 2 H2O (R06267, EC 1.14.13.81). Catalysed by magnesium-protoporphyrin IX monomethyl ester (oxidative) cyclase: acsF.
- Chlorophyllide => Chlorophyll a. Chlorophyllide + Phytyl diphosphate <=> Chlorophyll a + Diphosphate (R06284, EC 2.5.1.62). Catalysed by chlorophyll/bacteriochlorophyll a synthase: chlG (EH233_06540).
- Bacteriochlorophyllide b => Geranylgeranyl bacteriochlorophyllide b. Bacteriochlorophyllide b + Geranylgeranyl diphosphate <=> Geranylgeranyl bacteriochlorophyllide b + Diphosphate (R11517, EC 2.5.1.133). Catalysed by chlorophyll/bacteriochlorophyll a synthase: chlG.
- Geranylgeranyl bacteriochlorophyllide b => Bacteriochlorophyll b. Geranylgeranyl bacteriochlorophyllide b + 3 NADPH + 3 H+ <=> Bacteriochlorophyll b + 3 NADP+ (R11518, EC 1.3.1.111). Catalysed by geranylgeranyl diphosphate/geranylgeranyl-bacteriochlorophyllide a reductase: chlP (EH233_05305).
- Bacteriochlorophyllide a => Geranylgeranyl bacteriochlorophyllide a. Geranylgeranyl diphosphate + Bacteriochlorophyllide a <=> Geranylgeranyl bacteriochlorophyllide a + Diphosphate (R11514, EC 2.5.1.133). Catalysed by chlorophyll/bacteriochlorophyll a synthase: chlG.
- Geranylgeranyl bacteriochlorophyllide a => Bacteriochlorophyll a. Bacteriochlorophyll a + 3 NADP+ <=> Geranylgeranyl bacteriochlorophyllide a + 3 NADPH + 3 H+ (R11226, EC 1.3.1.111). Catalysed by geranylgeranyl diphosphate/geranylgeranyl-bacteriochlorophyllide a reductase: chlP.
- Chlorophyllide b => Chlorophyll b. Chlorophyllide b + Phytyl diphosphate <=> Chlorophyll b + Diphosphate (R09067, EC 2.5.1.62). Catalysed by chlorophyll/bacteriochlorophyll a synthase: chlG.
- Fe2+ => Fe3+. Oxygen + 4 Fe2+ + 4 H+ <=> 4 Fe3+ + 2 H2O (R00078, EC 1.16.3.1). Catalysed by bacterioferritin: EH233_09045.
- Heme => Biliverdin-IX-delta + Fe2+. Heme + 3 Reduced acceptor + 3 Oxygen <=> Biliverdin-IX-delta + CO + Fe2+ + 3 Acceptor + 3 H2O (R11816, EC 1.14.99.58). Catalysed by heme oxygenase (biliverdin-IX-beta and delta-forming): EH233_15710.
- Heme => Biliverdin-IX-beta + Fe2+. Heme + 3 Reduced acceptor + 3 Oxygen <=> Biliverdin-IX-beta + CO + Fe2+ + 3 Acceptor + 3 H2O (R11817, EC 1.14.99.58). Catalysed by heme oxygenase (biliverdin-IX-beta and delta-forming): EH233_15710.

Modules complete in this genome
- Heme biosynthesis, plants and bacteria, glutamate => heme (M00121)
